D-Alanine metabolism in Azospira oryzae (strain ATCC BAA-33 / DSM 13638 / PS)
Subsystem of Path2Models BMID000000140236, a genome-scale metabolic model of Azospira oryzae (strain ATCC BAA-33 / DSM 13638 / PS). It holds 3 reactions and 5 genes.
The model assigns no subsystems; reactions are grouped by the KEGG pathway of their KEGG reaction, so a group may be only a fragment of its pathway. Arrows are two-way because the pipeline did not curate directions.

- H(+) + D-alanyl-D-alanine + ADP + phosphate <-> 2 D-alanine zwitterion + ATP in the intracellular. D-alanine:D-alanine ligase (ADP-forming) (EC 6.3.2.4), encoded by Dsui_0235 or MetaCyc_GHAS_235_MONOMER. KEGG R01150.
- pyruvate + D-glutamate <-> D-alanine zwitterion + 2-oxoglutarate in the intracellular. D-Alanine:2-oxoglutarate aminotransferase (EC 2.6.1.21), encoded by Dsui_0900. KEGG R01148.
- D-alanine zwitterion <-> L-alanine zwitterion in the intracellular. alanine racemase (EC 5.1.1.1), encoded by Dsui_2411 or MetaCyc_GHAS_2410_MONOMER. KEGG R00401.

Genes: Dsui_0235, MetaCyc_GHAS_235_MONOMER, Dsui_0900, Dsui_2411, MetaCyc_GHAS_2410_MONOMER